GCF_964251955.1 (pascalaldo/bigg_models_data): Fatty Acid Metabolism
Organism: an organism or community that the file does not name
4 reactions and 1 gene.
The model file names no subsystems; reactions are grouped by the subsystem or pathway that their identifiers have in BiGG, VMH, KEGG or MetaCyc, so a group may be only a fragment of its pathway.

1. 2 4 dienoyl CoA reductase
   2 trans 4 cis decadienoyl CoA + H+ + NADPH => Trans-Dec-2-enoyl-CoA + NADP+  (cytosol)
   Genes: CLOINNGCF_964251955_07920

2. Fatty acid synthase  n C120, EC 2.3.1.85
   Decanoate (n-C10:0) + 3 H+ + Malonyl CoA + 2 NADPH => CO2 + CoA + Dodecanoate (n-C12:0) + H2O + 2 NADP+  (cytosol)

3. Fatty acid synthase  n C140, EC 2.3.1.85
   Dodecanoate (n-C12:0) + 3 H+ + Malonyl CoA + 2 NADPH => CO2 + CoA + H2O + 2 NADP+ + Tetradecanoate (n-C14:0)  (cytosol)

4. Fatty acid oxidation (tetradecanoate)
   ATP + 7 CoA + 6 FAD + 6 H2O + 6 NAD+ + Tetradecanoate (n-C14:0) => 7 Acetyl-CoA + AMP + 6 FADH2 + 6 H+ + 6 NADH + Diphosphate  (cytosol)